# Biosynthesis of secondary metabolites - Burkholderia cenocepacia H111 (part 3 of 3)
KEGG pathway bceo01110
Organism: Burkholderia cenocepacia H111 (Prokaryotes > Bacteria > Betaproteobacteria > Burkholderia)
Projected from a reference pathway through KEGG orthologs, so not all of it need apply to this organism.

## Further reactions
sn-Glycerol 3-phosphate <=> Glycerone phosphate. sn-Glycerol 3-phosphate + NAD+ <=> Glycerone phosphate + NADH + H+ (R00842, EC 1.1.1.94). Catalysed by glycerol-3-phosphate dehydrogenase (NAD(P)+): gpsA (I35_2923).
sn-Glycerol 3-phosphate <=> Glycerone phosphate. sn-Glycerol 3-phosphate + NADP+ <=> Glycerone phosphate + NADPH + H+ (R00844, EC 1.1.1.94). Catalysed by glycerol-3-phosphate dehydrogenase (NAD(P)+): gpsA.
sn-Glycerol 3-phosphate <=> Glycerone phosphate. sn-Glycerol 3-phosphate + FAD <=> Glycerone phosphate + FADH2 (R00848, EC 1.1.5.3). Catalysed by glycerol-3-phosphate dehydrogenase: glpD (I35_2742), I35_4949; glycerol-3-phosphate dehydrogenase subunit C: I35_4764.
sn-Glycerol 3-phosphate <=> 1-Acyl-sn-glycerol 3-phosphate. Acyl phosphate + sn-Glycerol 3-phosphate <=> 1-Acyl-sn-glycerol 3-phosphate + Orthophosphate (R12241, EC 2.3.1.275). Catalysed by acyl phosphate:glycerol-3-phosphate acyltransferase: I35_2627.
D-Ribulose 5-phosphate <=> D-Xylulose 5-phosphate (R01529, EC 5.1.3.1). Catalysed by ribulose-phosphate 3-epimerase: I35_0391.
2-Polyprenyl-6-methoxyphenol <=> 2-Polyprenyl-6-methoxy-1,4-benzoquinone. 2-Polyprenyl-6-methoxyphenol + Oxygen <=> 2-Polyprenyl-6-methoxy-1,4-benzoquinone + H2O (R08773, EC 1.14.13.-). Catalysed by 2-octaprenyl-6-methoxyphenol hydroxylase: I35_0542.
2-Polyprenyl-6-methoxy-1,4-benzoquinone <=> 2-Polyprenyl-3-methyl-6-methoxy-1,4-benzoquinone. 2-Polyprenyl-6-methoxy-1,4-benzoquinone + S-Adenosyl-L-methionine <=> 2-Polyprenyl-3-methyl-6-methoxy-1,4-benzoquinone + S-Adenosyl-L-homocysteine (R08774). Catalysed by demethylmenaquinone methyltransferase / 2-methoxy-6-polyprenyl-1,4-benzoquinol methylase: ubiE.
2-Polyprenyl-3-methyl-6-methoxy-1,4-benzoquinone <=> 2-Polyprenyl-3-methyl-5-hydroxy-6-methoxy-1,4-benzoquinone. 2-Polyprenyl-3-methyl-6-methoxy-1,4-benzoquinone + Reduced acceptor + Oxygen <=> 2-Polyprenyl-3-methyl-5-hydroxy-6-methoxy-1,4-benzoquinone + Acceptor + H2O (R08775, EC 1.14.13.-). Catalysed by 3-demethoxyubiquinol 3-hydroxylase: I35_0403.
D-Fructose 1,6-bisphosphate <=> Glycerone phosphate + D-Glyceraldehyde 3-phosphate (R01068, EC 4.1.2.13). Catalysed by fructose-bisphosphate aldolase, class II: cbbA (I35_2696).
D-Glyceraldehyde 3-phosphate <=> Glycerone phosphate (R01015, EC 5.3.1.1). Catalysed by triosephosphate isomerase (TIM): tpiA (I35_2270).
D-Glyceraldehyde 3-phosphate <=> 3-Phospho-D-glyceroyl phosphate. D-Glyceraldehyde 3-phosphate + Orthophosphate + NAD+ <=> 3-Phospho-D-glyceroyl phosphate + NADH + H+ (R01061, EC 1.2.1.12). Catalysed by glyceraldehyde 3-phosphate dehydrogenase (phosphorylating): gapA (I35_0487).
D-Glyceraldehyde 3-phosphate + D-Fructose 6-phosphate <=> D-Erythrose 4-phosphate + D-Xylulose 5-phosphate. D-Fructose 6-phosphate + D-Glyceraldehyde 3-phosphate <=> D-Erythrose 4-phosphate + D-Xylulose 5-phosphate (R01067, EC 2.2.1.1). Catalysed by transketolase: tktA (I35_0486).
D-Glyceraldehyde 3-phosphate + Sedoheptulose 7-phosphate <=> D-Xylulose 5-phosphate + D-Ribose 5-phosphate. Sedoheptulose 7-phosphate + D-Glyceraldehyde 3-phosphate <=> D-Ribose 5-phosphate + D-Xylulose 5-phosphate (R01641, EC 2.2.1.1). Catalysed by transketolase: tktA.
D-Ribose 5-phosphate <=> 5-Phospho-alpha-D-ribose 1-diphosphate. ATP + D-Ribose 5-phosphate <=> AMP + 5-Phospho-alpha-D-ribose 1-diphosphate (R01049, EC 2.7.6.1). Catalysed by ribose-phosphate pyrophosphokinase: prsA (I35_2869).
D-Ribose 5-phosphate <=> D-Ribulose 5-phosphate (R01056, EC 5.3.1.6). Catalysed by ribose 5-phosphate isomerase A: rpiA (I35_1454).
D-Glyceraldehyde 3-phosphate + Sedoheptulose 7-phosphate <=> D-Erythrose 4-phosphate + D-Fructose 6-phosphate. Sedoheptulose 7-phosphate + D-Glyceraldehyde 3-phosphate <=> D-Erythrose 4-phosphate + D-Fructose 6-phosphate (R08575, EC 2.2.1.2). Catalysed by transaldolase: talB (I35_2360).
D-Fructose 6-phosphate <=> D-Fructose 1,6-bisphosphate. D-Fructose 1,6-bisphosphate + H2O <=> D-Fructose 6-phosphate + Orthophosphate (R00762, EC 3.1.3.11). Catalysed by fructose-1,6-bisphosphatase I: fbp (I35_0876).
L-2-Aminoadipate <=> 2-Oxoadipate. L-2-Aminoadipate + 2-Oxoglutarate <=> 2-Oxoadipate + L-Glutamate (R01939, EC 2.6.1.39). Catalysed by 2-aminoadipate transaminase: I35_2374, I35_4414.
2-Oxoadipate <=> Glutaryl-CoA. 2-Oxoadipate + CoA + NAD+ <=> Glutaryl-CoA + CO2 + NADH + H+ (R01933, EC 1.2.1.-). Catalysed by dihydrolipoyl dehydrogenase: lpdV, odhL, I35_2136; 2-oxoglutarate dehydrogenase E2 component (dihydrolipoamide succinyltransferase): sucB.
Glutaryl-CoA <=> Crotonoyl-CoA. Glutaryl-CoA + Electron-transferring flavoprotein <=> Crotonoyl-CoA + Reduced electron-transferring flavoprotein + CO2 (R02488, EC 1.3.8.6). Catalysed by glutaryl-CoA dehydrogenase: I35_0665.
Indole <=> L-Tryptophan. L-Serine + Indole <=> L-Tryptophan + H2O (R00674, EC 4.2.1.20). Catalysed by tryptophan synthase alpha chain: trpA; tryptophan synthase beta chain: trpB.
S-Adenosyl-L-methionine <=> S-Adenosylmethioninamine. S-Adenosyl-L-methionine + H+ <=> S-Adenosylmethioninamine + CO2 (R00178, EC 4.1.1.50). Catalysed by S-adenosylmethionine decarboxylase: speD (I35_5923).
Urea <=> Urea-1-carboxylate. ATP + Urea + HCO3- <=> ADP + Orthophosphate + Urea-1-carboxylate (R00774, EC 6.3.4.6). Catalysed by urea/guanidine carboxylase: I35_3006, I35_7286.
Urea-1-carboxylate <=> CO2. Urea-1-carboxylate + H2O <=> 2 CO2 + 2 Ammonia (R00005, EC 3.5.1.54). Catalysed by allophanate hydrolase: I35_7287.
L-Arginine <=> Agmatine. L-Arginine <=> Agmatine + CO2 (R00566, EC 4.1.1.19). Catalysed by arginine decarboxylase: Arginine decarboxylase (I35_2502), adiA (I35_4956).
Agmatine <=> Putrescine. Agmatine + H2O <=> Putrescine + Urea (R01157, EC 3.5.3.11). Catalysed by agmatinase: speB (I35_1131), I35_5691, I35_7130.
Prephenate <=> 3-(4-Hydroxyphenyl)pyruvate. Prephenate + NAD+ <=> 3-(4-Hydroxyphenyl)pyruvate + CO2 + NADH + H+ (R01728, EC 1.3.1.12). Catalysed by prephenate dehydrogenase: I35_0910.
Isocitrate <=> Oxalosuccinate. Isocitrate + NADP+ <=> Oxalosuccinate + NADPH + H+ (R01899, EC 1.1.1.42). Catalysed by isocitrate dehydrogenase: Isocitrate dehydrogenase [NADP] (I35_2595), I35_2596.
Oxalosuccinate <=> 2-Oxoglutarate. Oxalosuccinate <=> 2-Oxoglutarate + CO2 (R00268, EC 1.1.1.42). Catalysed by isocitrate dehydrogenase: Isocitrate dehydrogenase [NADP], I35_2596.
(S)-Malate <=> Oxaloacetate. (S)-Malate + Quinone <=> Oxaloacetate + Hydroquinone (R00361, EC 1.1.5.4). Catalysed by malate dehydrogenase (quinone): mgo (I35_4174).
(S)-Malate <=> Fumarate. (S)-Malate <=> Fumarate + H2O (R01082, EC 4.2.1.2). Catalysed by fumarate hydratase, class I: I35_2213; fumarate hydratase, class II: fumC (I35_0958).
D-Glucose 1-phosphate <=> alpha-D-Glucose 6-phosphate (R00959, EC 5.4.2.2). Catalysed by phosphomannomutase / phosphoglucomutase: manB.
alpha-D-Glucose 6-phosphate <=> beta-D-Glucose 6-phosphate (R02739, EC 5.3.1.9). Catalysed by glucose-6-phosphate isomerase: pgi (I35_1911).
beta-D-Glucose 6-phosphate <=> D-Glucono-1,5-lactone 6-phosphate. beta-D-Glucose 6-phosphate + NADP+ <=> D-Glucono-1,5-lactone 6-phosphate + NADPH + H+ (R02736, EC 1.1.1.363, 1.1.1.49). Catalysed by glucose-6-phosphate 1-dehydrogenase: zwf (I35_0826), zwf (I35_6498).
D-Glucono-1,5-lactone 6-phosphate <=> 6-Phospho-D-gluconate. D-Glucono-1,5-lactone 6-phosphate + H2O <=> 6-Phospho-D-gluconate (R02035, EC 3.1.1.31). Catalysed by 6-phosphogluconolactonase: pgl (I35_0825); 6-phosphogluconolactonase: I35_2192, I35_2346.
6-Phospho-D-gluconate <=> D-Ribulose 5-phosphate. 6-Phospho-D-gluconate + NADP+ <=> D-Ribulose 5-phosphate + CO2 + NADPH + H+ (R01528, EC 1.1.1.44). Catalysed by 6-phosphogluconate dehydrogenase: gnd (I35_4861).
6-Phospho-D-gluconate <=> D-Ribulose 5-phosphate. 6-Phospho-D-gluconate + NAD+ <=> D-Ribulose 5-phosphate + CO2 + NADH + H+ (R10221, EC 1.1.1.343). Catalysed by 6-phosphogluconate dehydrogenase: gnd.
beta-D-Glucose 6-phosphate <=> D-Glucono-1,5-lactone 6-phosphate. beta-D-Glucose 6-phosphate + NAD+ <=> D-Glucono-1,5-lactone 6-phosphate + NADH + H+ (R10907, EC 1.1.1.363). Catalysed by glucose-6-phosphate 1-dehydrogenase: zwf.
alpha-D-Glucose 6-phosphate <=> beta-D-Fructose 6-phosphate (R02740, EC 5.3.1.9). Catalysed by glucose-6-phosphate isomerase: pgi.
alpha-D-Glucose 6-phosphate <=> D-Fructose 6-phosphate (R13199, EC 5.3.1.9). Catalysed by glucose-6-phosphate isomerase: pgi.
D-Glucose 1-phosphate <=> D-Glucose 6-phosphate (R08639, EC 5.4.2.2). Catalysed by phosphomannomutase / phosphoglucomutase: manB.
D-Glucose 6-phosphate <=> D-Glucose. ATP + D-Glucose <=> ADP + D-Glucose 6-phosphate (R00299, EC 2.7.1.2). Catalysed by glucokinase: glk (I35_0824).
D-Glucose <=> D-Glucono-1,5-lactone. D-Glucose + Quinone <=> D-Glucono-1,5-lactone + Hydroquinone (R00305, EC 1.1.5.9). Catalysed by glucose dehydrogenase: I35_5605, I35_5669.
D-Glucono-1,5-lactone <=> D-Gluconic acid. D-Glucono-1,5-lactone + H2O <=> D-Gluconic acid (R01519, EC 3.1.1.17). Catalysed by gluconolactonase: I35_6484.
D-Gluconic acid <=> 6-Phospho-D-gluconate. ATP + D-Gluconic acid <=> ADP + 6-Phospho-D-gluconate (R01737, EC 2.7.1.12). Catalysed by gluconokinase: I35_0511.
D-Glucose 6-phosphate <=> D-Fructose 6-phosphate (R00771, EC 5.3.1.9). Catalysed by glucose-6-phosphate isomerase: pgi.
1D-myo-Inositol 3-phosphate <=> myo-Inositol. 1D-myo-Inositol 3-phosphate + H2O <=> myo-Inositol + Orthophosphate (R01187, EC 3.1.3.25). Catalysed by myo-inositol-1(or 4)-monophosphatase: suhB (I35_2085).
myo-Inositol <=> 2,4,6/3,5-Pentahydroxycyclohexanone. myo-Inositol + NAD+ <=> 2,4,6/3,5-Pentahydroxycyclohexanone + NADH + H+ (R01183, EC 1.1.1.18). Catalysed by myo-inositol 2-dehydrogenase / D-chiro-inositol 1-dehydrogenase: idh (I35_1333), I35_2751.
Starch <=> D-Glucose 1-phosphate. Starch + Orthophosphate <=> Amylose + D-Glucose 1-phosphate (R02111, EC 2.4.1.1). Catalysed by 4-alpha-glucanotransferase: I35_7572.
Starch <=> Maltose + Dextrin. Starch <=> Dextrin + Maltose (R02112, EC 3.2.1.1). Catalysed by maltose alpha-D-glucosyltransferase / alpha-amylase: I35_7568.
Maltodextrin <=> Maltose. Maltodextrin + H2O <=> Maltose (R11262, EC 3.2.1.1). Catalysed by maltose alpha-D-glucosyltransferase / alpha-amylase: I35_7568.
alpha,alpha-Trehalose <=> D-Glucose. alpha,alpha-Trehalose + H2O <=> 2 D-Glucose (R00010, EC 3.2.1.28). Catalysed by alpha,alpha-trehalase: treA (I35_5900).
L-Homoserine <=> O-Succinyl-L-homoserine. Succinyl-CoA + L-Homoserine <=> CoA + O-Succinyl-L-homoserine (R01777, EC 2.3.1.46). Catalysed by homoserine O-acetyltransferase/O-succinyltransferase: metX (I35_3172).
Succinate <=> Succinyl-CoA. ATP + Succinate + CoA <=> ADP + Orthophosphate + Succinyl-CoA (R00405, EC 6.2.1.5). Catalysed by succinyl-CoA synthetase alpha subunit: sucD (I35_2713); succinyl-CoA synthetase beta subunit: sucC (I35_2714).
Succinate <=> Fumarate. Quinone + Succinate <=> Hydroquinone + Fumarate (R02164, EC 1.3.5.1). Catalysed by succinate dehydrogenase flavoprotein subunit: sdhA (I35_4889); succinate dehydrogenase iron-sulfur subunit: sdhB (I35_4890), I35_7556; succinate dehydrogenase cytochrome b subunit: I35_4887; succinate dehydrogenase membrane anchor subunit: I35_4888.
Succinate <=> Succinyl-CoA. Succinyl-CoA + Acetate <=> Acetyl-CoA + Succinate (R10343, EC 2.8.3.18). Catalysed by succinyl-CoA:acetate CoA-transferase: I35_5099.
L-Threonine <=> Glycine. L-Threonine <=> Glycine + Acetaldehyde (R00751, EC 4.1.2.48). Catalysed by threonine aldolase: ltaE (I35_6565).
L-Threonine <=> 2-Oxobutanoate. L-Threonine <=> 2-Oxobutanoate + Ammonia (R00996, EC 4.3.1.19). Catalysed by threonine dehydratase: I35_1942, ilvA, eutB; L-serine/L-threonine ammonia-lyase: I35_1141.
Zeaxanthin <=> Zeaxanthin diglucoside. Zeaxanthin + 2 UDP-glucose <=> Zeaxanthin diglucoside + 2 UDP (R07574, EC 2.4.1.276). Catalysed by zeaxanthin glucosyltransferase: I35_1755.
Penicillin <=> Penicilloic acid. Penicillin + H2O <=> Penicilloic acid (R06363, EC 3.5.2.6). Catalysed by beta-lactamase class C: I35_5657; beta-lactamase class A: I35_5657, penA (I35_6047).
Fe-coproporphyrin III <=> Coproporphyrin III. Fe-coproporphyrin III + 2 H+ <=> Coproporphyrin III + Fe2+ (R11329, EC 4.99.1.9). Catalysed by protoporphyrin/coproporphyrin ferrochelatase: hemH.
Aminofructose 6-phosphate <=> Iminoerythrose 4-phosphate. Aminofructose 6-phosphate + D-Ribose 5-phosphate <=> Iminoerythrose 4-phosphate + Sedoheptulose 7-phosphate (R06590, EC 2.2.1.1). Catalysed by transketolase: tktA.
AMP <=> ADP. ATP + AMP <=> 2 ADP (R00127, EC 2.7.4.3). Catalysed by adenylate kinase: I35_2619.
IMP <=> 1-(5'-Phosphoribosyl)-5-formamido-4-imidazolecarboxamide. IMP + H2O <=> 1-(5'-Phosphoribosyl)-5-formamido-4-imidazolecarboxamide (R01127, EC 3.5.4.10). Catalysed by phosphoribosylaminoimidazolecarboxamide formyltransferase / IMP cyclohydrolase: purH (I35_0539).
IMP <=> Xanthosine 5'-phosphate. IMP + NAD+ + H2O <=> Xanthosine 5'-phosphate + NADH + H+ (R01130, EC 1.1.1.205). Catalysed by IMP dehydrogenase: guaB (I35_1988).
Xanthosine 5'-phosphate <=> Xanthine. Xanthosine 5'-phosphate + Diphosphate <=> Xanthine + 5-Phospho-alpha-D-ribose 1-diphosphate (R02142, EC 2.4.2.8). Catalysed by hypoxanthine phosphoribosyltransferase: I35_0441.
Xanthosine 5'-phosphate <=> Xanthosine. Xanthosine 5'-phosphate + H2O <=> Xanthosine + Orthophosphate (R02719, EC 3.1.3.5). Catalysed by 5'/3'-nucleotidase: surE (I35_1814), I35_4250.
Xanthosine <=> Xanthine. Xanthosine + Orthophosphate <=> Xanthine + alpha-D-Ribose 1-phosphate (R02297, EC 2.4.2.1). Catalysed by purine/pyrimidine-nucleoside phosphorylase: I35_5597.
L-Asparagine <=> L-Aspartate. L-Asparagine + H2O <=> L-Aspartate + Ammonia (R00485, EC 3.5.1.1). Catalysed by L-asparaginase: ansB (I35_1873); L-asparaginase / beta-aspartyl-peptidase: I35_5140.
Sulfate <=> Adenylyl sulfate. ATP + Sulfate <=> Diphosphate + Adenylyl sulfate (R00529, EC 2.7.7.4). Catalysed by bifunctional enzyme CysN/CysC: cysNC (I35_2189); sulfate adenylyltransferase subunit 1: cysN (I35_2541); sulfate adenylyltransferase subunit 2: cysD (I35_2188), cysD1 (I35_2542).
L-Asparagine <=> L-Aspartate. ATP + L-Aspartate + L-Glutamine + H2O <=> AMP + Diphosphate + L-Asparagine + L-Glutamate (R00578, EC 6.3.5.4). Catalysed by asparagine synthase (glutamine-hydrolysing): I35_1756, I35_5880.
N-Acetylornithine <=> L-Ornithine. N-Acetylornithine + H2O <=> Acetate + L-Ornithine (R00669, EC 3.5.1.16). Catalysed by acetylornithine deacetylase: I35_1941, I35_7649.
Ethanol <=> Acetaldehyde. Ethanol + NADP+ <=> Acetaldehyde + NADPH + H+ (R00746, EC 1.1.1.2). Catalysed by alcohol dehydrogenase (NADP+): I35_3177.
Ethanol <=> Acetaldehyde. Ethanol + NAD+ <=> Acetaldehyde + NADH + H+ (R00754, EC 1.1.1.1). Catalysed by S-(hydroxymethyl)glutathione dehydrogenase / alcohol dehydrogenase: I35_2674; alcohol dehydrogenase, propanol-preferring: adhA (I35_5426), I35_7072.
5-Phosphoribosylamine <=> 5-Phospho-alpha-D-ribose 1-diphosphate. 5-Phosphoribosylamine + Diphosphate + L-Glutamate <=> L-Glutamine + 5-Phospho-alpha-D-ribose 1-diphosphate + H2O (R01072, EC 2.4.2.14). Catalysed by amidophosphoribosyltransferase: purF (I35_4920).
L-Leucine <=> 4-Methyl-2-oxopentanoate. L-Leucine + 2-Oxoglutarate <=> 4-Methyl-2-oxopentanoate + L-Glutamate (R01090, EC 2.6.1.42). Catalysed by branched-chain amino acid aminotransferase: ilvE.
Butanoyl-CoA <=> Crotonoyl-CoA. Butanoyl-CoA + NAD+ <=> Crotonoyl-CoA + NADH + H+ (R01171, EC 1.3.1.44). Catalysed by enoyl-[acyl-carrier protein] reductase / trans-2-enoyl-CoA reductase (NAD+): I35_6544.
Butanoyl-CoA <=> Crotonoyl-CoA. Butanoyl-CoA + FAD <=> FADH2 + Crotonoyl-CoA (R01175, EC 1.3.8.7). Catalysed by acyl-CoA dehydrogenase: I35_1633, I35_4125, I35_5197, I35_7019, afcE (I35_7220).
Phenyllactate <=> Phenylpyruvate. Phenyllactate + NAD+ <=> Phenylpyruvate + NADH + H+ (R01370, EC 1.1.1.237). Catalysed by hydroxycarboxylate dehydrogenase B: I35_6030.
Phenyllactate <=> Phenylpyruvate. Phenyllactate + NADP+ <=> Phenylpyruvate + NADPH + H+ (R01371, EC 1.1.1.237). Catalysed by hydroxycarboxylate dehydrogenase B: I35_6030.
alpha-D-Glucose <=> beta-D-Glucose (R01602, EC 5.1.3.3). Catalysed by aldose 1-epimerase: I35_0474, I35_4664, I35_7372, I35_7698.
beta-D-Glucose <=> beta-D-Glucose 6-phosphate. ATP + beta-D-Glucose <=> ADP + beta-D-Glucose 6-phosphate (R01600, EC 2.7.1.2). Catalysed by glucokinase: glk.
Apo-[acyl-carrier protein] <=> Acyl-carrier protein. CoA + Apo-[acyl-carrier protein] <=> Adenosine 3',5'-bisphosphate + Acyl-carrier protein (R01625, EC 2.7.8.7). Catalysed by holo-[acyl-carrier protein] synthase: acpS (I35_1006).
alpha-D-Glucose <=> alpha-D-Glucose 6-phosphate. ATP + alpha-D-Glucose <=> ADP + alpha-D-Glucose 6-phosphate (R01786, EC 2.7.1.2). Catalysed by glucokinase: glk.
N-Acetylornithine <=> N-Acetyl-L-glutamate 5-semialdehyde. N-Acetylornithine + 2-Oxoglutarate <=> N-Acetyl-L-glutamate 5-semialdehyde + L-Glutamate (R02283, EC 2.6.1.11). Catalysed by acetylornithine/N-succinyldiaminopimelate aminotransferase: argD (I35_2562).
Prunasin <=> Mandelonitrile. Prunasin + H2O <=> Mandelonitrile + D-Glucose (R02558, EC 3.2.1.21). Catalysed by beta-glucosidase: I35_2480, I35_5177.
(R,R)-Butane-2,3-diol <=> (R)-Acetoin. (R,R)-Butane-2,3-diol + NAD+ <=> (R)-Acetoin + NADH + H+ (R02946, EC 1.1.1.4). Catalysed by (R,R)-butanediol dehydrogenase / meso-butanediol dehydrogenase / diacetyl reductase: tdh (I35_4035), adh (I35_5575); meso-butanediol dehydrogenase / (S,S)-butanediol dehydrogenase / diacetyl reductase: budC.
Prunasin <=> Amygdalin. Prunasin + D-Glucose <=> Amygdalin + H2O (R02985, EC 3.2.1.21). Catalysed by beta-glucosidase: I35_2480, I35_5177.
(S)-3-Hydroxybutanoyl-CoA <=> Crotonoyl-CoA. (S)-3-Hydroxybutanoyl-CoA <=> Crotonoyl-CoA + H2O (R03026, EC 4.2.1.17). Catalysed by enoyl-CoA hydratase: paaF (I35_0399).
(S)-2-Methylbutanoyl-CoA <=> 2-Methylbut-2-enoyl-CoA. (S)-2-Methylbutanoyl-CoA + Acceptor <=> 2-Methylbut-2-enoyl-CoA + Reduced acceptor (R03172, EC 1.3.8.7). Catalysed by acyl-CoA dehydrogenase: I35_1633, I35_4125, I35_5197, I35_7019, afcE.
Links (S)-2-Methylbutanoyl-CoA and CoA. (S)-2-Methylbutanoyl-CoA + Enzyme N6-(dihydrolipoyl)lysine <=> CoA + [Dihydrolipoyllysine-residue (2-methylpropanoyl)transferase] S-(2-methylbutanoyl)dihydrolipoyllysine (R03174, EC 2.3.1.168). Catalysed by 2-oxoisovalerate dehydrogenase E2 component (dihydrolipoyl transacylase): bkdB (I35_1125).
(R)-3-(4-Hydroxyphenyl)lactate <=> 3-(4-Hydroxyphenyl)pyruvate. (R)-3-(4-Hydroxyphenyl)lactate + NAD+ <=> 3-(4-Hydroxyphenyl)pyruvate + NADH + H+ (R03337, EC 1.1.1.237). Catalysed by hydroxycarboxylate dehydrogenase B: I35_6030.
(R)-3-(4-Hydroxyphenyl)lactate <=> 3-(4-Hydroxyphenyl)pyruvate. (R)-3-(4-Hydroxyphenyl)lactate + NADP+ <=> 3-(4-Hydroxyphenyl)pyruvate + NADPH + H+ (R03339, EC 1.1.1.237). Catalysed by hydroxycarboxylate dehydrogenase B: I35_6030.
(S,S)-Butane-2,3-diol <=> (S)-Acetoin. (S,S)-Butane-2,3-diol + NAD+ <=> (S)-Acetoin + NADH + H+ (R03707, EC 1.1.1.76). Catalysed by meso-butanediol dehydrogenase / (S,S)-butanediol dehydrogenase / diacetyl reductase: budC; meso-butanediol dehydrogenase / (S,S)-butanediol dehydrogenase / diacetyl reductase: I35_5815.
5-Phosphoribosylamine <=> 5'-Phosphoribosylglycinamide. ATP + 5-Phosphoribosylamine + Glycine <=> ADP + Orthophosphate + 5'-Phosphoribosylglycinamide (R04144, EC 6.3.4.13). Catalysed by phosphoribosylamine---glycine ligase: purD (I35_2315).
5'-Phosphoribosylglycinamide <=> 5'-Phosphoribosyl-N-formylglycinamide. 10-Formyltetrahydrofolate + 5'-Phosphoribosylglycinamide <=> Tetrahydrofolate + 5'-Phosphoribosyl-N-formylglycinamide (R04325, EC 2.1.2.2). Catalysed by phosphoribosylglycinamide formyltransferase 1: purN (I35_2581).
5'-Phosphoribosyl-N-formylglycinamide <=> 2-(Formamido)-N1-(5'-phosphoribosyl)acetamidine. ATP + 5'-Phosphoribosyl-N-formylglycinamide + L-Glutamine + H2O <=> ADP + Orthophosphate + 2-(Formamido)-N1-(5'-phosphoribosyl)acetamidine + L-Glutamate (R04463, EC 6.3.5.3). Catalysed by phosphoribosylformylglycinamidine synthase: purL (I35_1908).
2-(Formamido)-N1-(5'-phosphoribosyl)acetamidine <=> Aminoimidazole ribotide. ATP + 2-(Formamido)-N1-(5'-phosphoribosyl)acetamidine <=> ADP + Orthophosphate + Aminoimidazole ribotide (R04208, EC 6.3.3.1). Catalysed by phosphoribosylformylglycinamidine cyclo-ligase: purM (I35_0616).
Aminoimidazole ribotide <=> 5-Carboxyamino-1-(5-phospho-D-ribosyl)imidazole. ATP + Aminoimidazole ribotide + HCO3- <=> ADP + Orthophosphate + 5-Carboxyamino-1-(5-phospho-D-ribosyl)imidazole (R07404, EC 6.3.4.18). Catalysed by 5-(carboxyamino)imidazole ribonucleotide synthase: purK (I35_2693).
5-Carboxyamino-1-(5-phospho-D-ribosyl)imidazole <=> 1-(5-Phospho-D-ribosyl)-5-amino-4-imidazolecarboxylate (R07405, EC 5.4.99.18). Catalysed by 5-(carboxyamino)imidazole ribonucleotide mutase: purE (I35_2694).
1-(5-Phospho-D-ribosyl)-5-amino-4-imidazolecarboxylate <=> 1-(5'-Phosphoribosyl)-5-amino-4-(N-succinocarboxamide)-imidazole. ATP + 1-(5-Phospho-D-ribosyl)-5-amino-4-imidazolecarboxylate + L-Aspartate <=> ADP + Orthophosphate + 1-(5'-Phosphoribosyl)-5-amino-4-(N-succinocarboxamide)-imidazole (R04591, EC 6.3.2.6). Catalysed by phosphoribosylaminoimidazole-succinocarboxamide synthase: purC (I35_2695).
1-(5'-Phosphoribosyl)-5-amino-4-(N-succinocarboxamide)-imidazole <=> 1-(5'-Phosphoribosyl)-5-amino-4-imidazolecarboxamide. 1-(5'-Phosphoribosyl)-5-amino-4-(N-succinocarboxamide)-imidazole <=> Fumarate + 1-(5'-Phosphoribosyl)-5-amino-4-imidazolecarboxamide (R04559, EC 4.3.2.2). Catalysed by adenylosuccinate lyase: purB (I35_0514).
1-(5'-Phosphoribosyl)-5-amino-4-imidazolecarboxamide <=> 1-(5'-Phosphoribosyl)-5-formamido-4-imidazolecarboxamide. 10-Formyltetrahydrofolate + 1-(5'-Phosphoribosyl)-5-amino-4-imidazolecarboxamide <=> Tetrahydrofolate + 1-(5'-Phosphoribosyl)-5-formamido-4-imidazolecarboxamide (R04560, EC 2.1.2.3). Catalysed by phosphoribosylaminoimidazolecarboxamide formyltransferase / IMP cyclohydrolase: purH.
5'-Phosphoribosylglycinamide <=> 5'-Phosphoribosyl-N-formylglycinamide. Formate + ATP + 5'-Phosphoribosylglycinamide <=> ADP + Orthophosphate + 5'-Phosphoribosyl-N-formylglycinamide (R06974, EC 6.3.1.21). Catalysed by phosphoribosylglycinamide formyltransferase 2: purT (I35_2342).
(2S,3S)-3-Hydroxy-2-methylbutanoyl-CoA <=> 2-Methylbut-2-enoyl-CoA. (2S,3S)-3-Hydroxy-2-methylbutanoyl-CoA <=> 2-Methylbut-2-enoyl-CoA + H2O (R04204, EC 4.2.1.17). Catalysed by enoyl-CoA hydratase: paaF.
2-Octaprenyl-6-methoxy-1,4-benzoquinone <=> 2-Octaprenyl-3-methyl-6-methoxy-1,4-benzoquinone. 2-Octaprenyl-6-methoxy-1,4-benzoquinone + S-Adenosyl-L-methionine <=> 2-Octaprenyl-3-methyl-6-methoxy-1,4-benzoquinone + S-Adenosyl-L-homocysteine (R04990). Catalysed by demethylmenaquinone methyltransferase / 2-methoxy-6-polyprenyl-1,4-benzoquinol methylase: ubiE.
Ethanol <=> Acetaldehyde. Ethanol + 2 Ferricytochrome c <=> 2 Ferrocytochrome c + Acetaldehyde + 2 H+ (R05198, EC 1.1.2.8). Catalysed by alcohol dehydrogenase (cytochrome c): I35_6264.
2-Octaprenyl-3-methyl-5-hydroxy-6-methoxy-1,4-benzoquinone <=> Ubiquinone-8. 2-Octaprenyl-3-methyl-5-hydroxy-6-methoxy-1,4-benzoquinone + S-Adenosyl-L-methionine <=> Ubiquinone-8 + S-Adenosyl-L-homocysteine (R05614, EC 2.1.1.64). Catalysed by 2-polyprenyl-6-hydroxyphenyl methylase / 3-demethylubiquinone-9 3-methyltransferase: ubiG.
Diplopterol <=> Squalene. Squalene + H2O <=> Diplopterol (R07323, EC 4.2.1.129). Catalysed by squalene-hopene/tetraprenyl-beta-curcumene cyclase: shc (I35_6711), shc (I35_7176).
Ethanol <=> Acetaldehyde. Ethanol + Ubiquinone <=> Acetaldehyde + Ubiquinol (R09479, EC 1.1.5.5). Catalysed by alcohol dehydrogenase (quinone), cytochrome c subunit: I35_5210, I35_5395, I35_7535.
meso-2,3-Butanediol <=> (S)-Acetoin. meso-2,3-Butanediol + NAD+ <=> (S)-Acetoin + NADH + H+ (R10504, EC 1.1.1.-). Catalysed by (R,R)-butanediol dehydrogenase / meso-butanediol dehydrogenase / diacetyl reductase: tdh, adh.
meso-2,3-Butanediol <=> (R)-Acetoin. meso-2,3-Butanediol + NAD+ <=> (R)-Acetoin + NADH + H+ (R10505, EC 1.1.1.-). Catalysed by meso-butanediol dehydrogenase / (S,S)-butanediol dehydrogenase / diacetyl reductase: budC; meso-butanediol dehydrogenase / (S,S)-butanediol dehydrogenase / diacetyl reductase: I35_5815.
UDP-glucose <=> D-Glucose 1-phosphate. UTP + D-Glucose 1-phosphate <=> Diphosphate + UDP-glucose (R00289, EC 2.7.7.9). Catalysed by UTP--glucose-1-phosphate uridylyltransferase: galU (I35_1345), gtaB (I35_4929).
D-Fructose <=> D-Fructose 6-phosphate. ATP + D-Fructose <=> ADP + D-Fructose 6-phosphate (R00760, EC 2.7.1.4). Catalysed by fructokinase: I35_1445, I35_2667, I35_3049.
Sucrose <=> D-Fructose. Sucrose + H2O <=> D-Fructose + D-Glucose (R00801, EC 3.2.1.20). Catalysed by alpha-glucosidase: I35_5137.
UDP-glucose <=> alpha,alpha'-Trehalose 6-phosphate. UDP-glucose + alpha-D-Glucose 6-phosphate <=> UDP + alpha,alpha'-Trehalose 6-phosphate (R02737, EC 2.4.1.15). Catalysed by trehalose 6-phosphate synthase: otsA (I35_1028), otsA (I35_2461), otsA (I35_5430).
alpha,alpha'-Trehalose 6-phosphate <=> alpha,alpha-Trehalose. alpha,alpha'-Trehalose 6-phosphate + H2O <=> alpha,alpha-Trehalose + Orthophosphate (R02778, EC 3.1.3.12). Catalysed by trehalose 6-phosphate phosphatase: otsB (I35_1027).
(S)-3-Methyl-2-oxopentanoic acid + Enzyme N6-(lipoyl)lysine <=> [Dihydrolipoyllysine-residue (2-methylpropanoyl)transferase] S-(2-methylbutanoyl)dihydrolipoyllysine + CO2 (R04225, EC 1.2.4.4). Catalysed by 2-oxoisovalerate dehydrogenase E1 component subunit alpha: bkdA1 (I35_1123); 2-oxoisovalerate dehydrogenase E1 component subunit beta: bkdA2 (I35_1124).
Prephytoene diphosphate <=> all-trans-Phytoene + Diphosphate (R07270, EC 2.5.1.32). Catalysed by 15-cis-phytoene synthase: I35_1930.
Enzyme N6-(dihydrolipoyl)lysine + NAD+ <=> Enzyme N6-(lipoyl)lysine + NADH + H+ (R07618, EC 1.8.1.4). Catalysed by dihydrolipoyl dehydrogenase: lpdV, odhL, I35_2136.

## Other genes on the map
plsX (I35_0988): Phosphate:acyl-ACP acyltransferase PlsX [K03621; EC 2.3.1.274]
I35_2668: Sorbitol dehydrogenase [K08261; EC 1.1.99.21, 1.1.99.22]
pvdA (I35_1610): L-ornithine 5-monooxygenase, PvdA of pyoverdin biosynthesis @ Siderophore biosynthesis protein,monooxygenase [K10531; EC 1.14.13.195, 1.14.13.196]
I35_4335: Acyl-coenzyme A:6-aminopenicillanic-acid-acyltransferase precursor [K19200]

## Modules complete in this genome
Valine/isoleucine biosynthesis, pyruvate => valine / 2-oxobutanoate => isoleucine (M00019)
Shikimate pathway, phosphoenolpyruvate + erythrose-4P => chorismate (M00022)
Tryptophan biosynthesis, chorismate => tryptophan (M00023)
Phenylalanine biosynthesis, chorismate => phenylpyruvate => phenylalanine (M00024)
Riboflavin biosynthesis, plants and bacteria, GTP => riboflavin/FMN/FAD (M00125)
Histidine biosynthesis, PRPP => histidine (M00026)
Glyoxylate cycle (M00012)
Ubiquinone biosynthesis, prokaryotes, chorismate (+ polyprenyl-PP) => ubiquinol (M00117)
Pantothenate biosynthesis, valine/L-aspartate => pantothenate (M00119)
Threonine biosynthesis, aspartate => homoserine => threonine (M00018)
Heme biosynthesis, plants and bacteria, glutamate => heme (M00121)
Leucine biosynthesis, 2-oxoisovalerate => 2-oxoisocaproate (M00432)
dTDP-L-Rha biosynthesis, Glc-1P => dTDP-L-Rha (M00793)
